reduced_model_S24 (LewisLabUCSD/iCHO3K): TAURINE AND HYPOTAURINE METABOLISM
Organism: an organism or community that the file does not name
5 reactions and 6 genes.

1. cysteinesulfinic acid oxidase (3SALAOX)
   o2 + 2 3-sulfino-l-alanine -> 2 l-cysteate  (cytosol)

2. 3-Sulfoalanine carboxy-lyase (LCYSTCBOXL), EC 4.1.1.15, 4.1.1.29
   H+ + l-cysteate -> co2 + taurine c2h7no3s  (cytosol)
   Genes: Csad or Gad1

3. taurine transport (sodium symport) (cytosol to peroxisome) (TAURtcx2)
   2 sodium [cytosol] + chloride [cytosol] + taurine c2h7no3s [cytosol] <-> 2 sodium [peroxisome] + chloride [peroxisome] + taurine c2h7no3s [peroxisome]
   Genes: Slc6a6

4. BiGGRxn36
   H+ + 3-sulfino-l-alanine <-> co2 + hypotaurine; 2-aminoethanesulfinic acid  (cytosol)
   Genes: Gadl1 or Gad1 or Gad2

5. Cysteamine dioxygenase (CYSAMO), EC 1.13.11.19
   o2 + cysteamine -> H+ + hypotaurine; 2-aminoethanesulfinic acid  (cytosol)
   Genes: LOC113833430

Genes: Gadl1, Gad1, Gad2, LOC113833430, Csad, Slc6a6